SRR9220275.asm1 (Gibbons-Lab/2021_microbiome_course_data): Phosphonate and phosphinate metabolism
Organism: an organism or community that the file does not name
3 reactions and 2 genes.
The model file names no subsystems; reactions are grouped by the subsystem or pathway that their identifiers have in BiGG, VMH, KEGG or MetaCyc, so a group may be only a fragment of its pathway.

1. 2 aminoethylphosphonate pyruvate transaminase
   2-Aminoethylphosphonate + Pyruvate ⇌ L-Alanine + Phosphonoacetaldehyde + H+  (cytosol)
   Genes: k141_51_9

2. Phosphonoaldehyde dehydrogenase   NADH
   NADH + O2 + Phosphonoacetaldehyde ⇌ H2O + NAD+ + Phosphonoacetate  (cytosol)

3. Phosphonoacetate hydrolase
   H2O + Phosphonoacetate → Acetate + Phosphate  (cytosol)
   Genes: k141_42_4